One subsystem of MegaModel for ASV00239 from 2 GCFs (ModelSEED/ProjectNotebooks), a genome-scale metabolic model of an organism or community that the file does not name: 5 reactions and 7 genes.
The model file names no subsystems; reactions are grouped by the subsystem or pathway that their identifiers have in BiGG, VMH, KEGG or MetaCyc, so a group may be only a fragment of its pathway.

reaction | equation | compartment | EC | gene rule | PMID
Alanine Racemase | L-alanine ⇌ D-alanine | cytosol | 5.1.1.1 | ADH66_RS00830 | -
D-alanine--D-alanine ligase (EC 6.3.2.4) | 2 D-alanine + ATP → D-Alanyl-D-alanine + ADP + H+ + phosphate | cytosol | 6.3.2.4 | - | -
Asparagine Synthase (Glutamine-Hydrolysing) | L-aspartate + ATP + L-glutamine + H2O → L-asparagine + AMP + L-glutamate + H+ + Diphosphate | cytosol | 6.3.5.4 | ADH66_RS13110 or ADH66_RS09290 or ADH66_RS01185 | -
Aspartate Transaminase | 2-Oxoglutarate + L-aspartate ⇌ Oxaloacetate + L-glutamate | cytosol | 2.6.1.1 | ADH66_RS18670 or ADH66_RS15605 | -
asparagine synthetase | Ammonium + L-aspartate + ATP → AMP + L-asparagine + H+ + Diphosphate | cytosol | 6.3.1.1 | ADH66_RS16600 | -

Genes: ADH66_RS00830, ADH66_RS13110, ADH66_RS09290, ADH66_RS01185, ADH66_RS16600, ADH66_RS18670, ADH66_RS15605

Subsystem: Alanine and Aspartate Metabolism